One subsystem of B_bin.31 (SizheQiu/OralMicroIX), a genome-scale metabolic model of an organism or community that the file does not name: 8 reactions and 6 genes.
The model file names no subsystems; reactions are grouped by the subsystem or pathway that their identifiers have in BiGG, VMH, KEGG or MetaCyc, so a group may be only a fragment of its pathway.

1. Argininosuccinate synthase, EC 6.3.4.5
   L-Aspartate + ATP + L-Citrulline → AMP + N(omega)-(L-Arginino)succinate + H+ + Diphosphate  (cytosol)
   Genes: k141_643183_length_1093_cov_8_9128_1 or k141_91909_length_2655_cov_17_7768_1

2. Argininosuccinate lyase, EC 4.3.2.1
   N(omega)-(L-Arginino)succinate ⇌ L-Arginine + Fumarate  (cytosol)
   Genes: k141_91909_length_2655_cov_17_7768_1

3. Arginine decarboxylase, EC 4.1.1.19
   L-Arginine + H+ → Agmatine + CO2  (cytosol)
   Genes: k141_2913869_length_7076_cov_10_4917_7

4. Carbamoyl-phosphate synthase (glutamine-hydrolysing), EC 6.3.5.5
   2 ATP + L-Glutamine + H2O + Bicarbonate → 2 ADP + Carbamoyl phosphate + L-Glutamate + 2 H+ + Phosphate  (cytosol)
   Genes: k141_1489111_length_2646_cov_13_1577_1 or k141_1747728_length_4907_cov_11_6630_2 or (k141_1489111_length_2646_cov_13_1577_1 and k141_1747728_length_4907_cov_11_6630_2)

5. Ornithine transaminase, EC 2.6.1.13
   2-Oxoglutarate + Ornithine ⇌ L-Glutamate 5-semialdehyde + L-Glutamate  (cytosol)

6. L-glutamate 5-semialdehyde dehydratase (spontaneous)
   L-Glutamate 5-semialdehyde → 1-Pyrroline-5-carboxylate + H2O + H+  (cytosol)
   Genes: none (spontaneous)

7. Pyrroline-5-carboxylate reductase, EC 1.5.1.2
   1-Pyrroline-5-carboxylate + 2 H+ + NADPH → NADP+ + L-Proline  (cytosol)
   Genes: k141_2635517_length_3617_cov_6_1660_2

8. Proline dehydrogenase, EC 1.5.-.-, 1.5.99.8
   FAD + L-Proline → 1-Pyrroline-5-carboxylate + FADH2 + H+  (cytosol)

Genes: k141_2913869_length_7076_cov_10_4917_7, k141_91909_length_2655_cov_17_7768_1, k141_643183_length_1093_cov_8_9128_1, k141_1489111_length_2646_cov_13_1577_1, k141_1747728_length_4907_cov_11_6630_2, k141_2635517_length_3617_cov_6_1660_2

Subsystem: Arginine and proline metabolism